Path2Models BMID000000142133: beta-Alanine metabolism
Organism: Caldisphaera lagunensis (strain DSM 15908 / JCM 11604 / IC-154)
5 reactions and 4 genes.
The model assigns no subsystems; reactions are grouped by the KEGG pathway of their KEGG reaction, so a group may be only a fragment of its pathway. Arrows are two-way because the pipeline did not curate directions.

1. S-adenosylmethioninamine:spermidine 3-aminopropyltransferase, EC 2.5.1.16, 2.5.1.22
   H(+) + 5'-S-methyl-5'-thioadenosine + spermine(4+) <=> spermidine(3+) + S-adenosylmethioninaminium  (intracellular)
   Genes: speE
   KEGG R02869

2. 3-Oxopropanoate:NAD+ oxidoreductase (decarboxylating, CoA-acetylating), EC 1.2.1.-, 1.2.1.18, 1.2.1.27
   CoA + 3-oxopropanoate + NAD(+) <=> NADH(2-) + CO(2) + acetyl-CoA(4-)  (intracellular)
   Genes: CALAG_RS00895
   KEGG R00705

3. 3-Oxopropanoate:NADP+ oxidoreductase (decarboxylating, CoA-acetylating), EC 1.2.1.-, 1.2.1.18
   CO(2) + acetyl-CoA(4-) + NADPH <=> CoA + 3-oxopropanoate + NADP(+)  (intracellular)
   Genes: CALAG_RS00895
   KEGG R00706

4. beta-alanine:2-oxoglutarate aminotransferase, EC 2.6.1.19, 2.6.1.55
   3-oxopropanoate + L-glutamate <=> beta-alanine zwitterion + 2-oxoglutarate  (intracellular)
   Genes: CALAG_RS00900 or CALAG_RS03395
   KEGG R00908

5. L-Alanine:3-oxopropanoate aminotransferase, EC 2.6.1.18
   3-oxopropanoate + L-alanine zwitterion <=> beta-alanine zwitterion + pyruvate  (intracellular)
   Genes: CALAG_RS00900 or CALAG_RS03395
   KEGG R00907

Genes: speE, CALAG_RS00895, CALAG_RS00900, CALAG_RS03395